AGORA2 Acinetobacter baumannii ABNIH6: Tryptophan metabolism
Organism: Acinetobacter baumannii ABNIH6
11 reactions and 25 genes.

- 2 Acetyl-CoA ⇌ Acetoacetyl-CoA + CoA in the cytosol. Acetyl Coenzyme A C-Acetyltransferase (EC 2.3.1.9), encoded by (Acinetobacter_baumannii_ABNIH6__.RAST.CDS.2522 or Acinetobacter_baumannii_ABNIH6__.RAST.CDS.1237 or Acinetobacter_baumannii_ABNIH6__.RAST.CDS.1713 or Acinetobacter_baumannii_ABNIH6__.RAST.CDS.19 or Acinetobacter_baumannii_ABNIH6__.RAST.CDS.1724 or Acinetobacter_baumannii_ABNIH6__.RAST.CDS.1714) or (Acinetobacter_baumannii_ABNIH6__.RAST.CDS.1714 or Acinetobacter_baumannii_ABNIH6__.RAST.CDS.389 or Acinetobacter_baumannii_ABNIH6__.RAST.CDS.3780 or Acinetobacter_baumannii_ABNIH6__.RAST.CDS.1713 or Acinetobacter_baumannii_ABNIH6__.RAST.CDS.2466 or Acinetobacter_baumannii_ABNIH6__.RAST.CDS.19 or Acinetobacter_baumannii_ABNIH6__.RAST.CDS.1724 or Acinetobacter_baumannii_ABNIH6__.RAST.CDS.3878 or Acinetobacter_baumannii_ABNIH6__.RAST.CDS.3718 or Acinetobacter_baumannii_ABNIH6__.RAST.CDS.2522 or Acinetobacter_baumannii_ABNIH6__.RAST.CDS.1237). Rhea 21039; KEGG R00238; MetaNetX MNXR95194.
- chorismate + L-glutamine → anthranilate + L-glutamate + H+ + Pyruvate in the cytosol. anthranilate synthase (EC 4.1.3.27), encoded by 1094470.3.2421_1.peg or 1094470.3.679_2.peg. MetaNetX MNXR32743.
- anthranilate + 5-Phospho-alpha-D-ribose 1-diphosphate → Diphosphate + N-(5-Phospho-D-ribosyl)anthranilate in the cytosol. anthranilate phosphoribosyltransferase (EC 2.4.2.18), encoded by 1094470.3.682_5.peg. MetaNetX MNXR68365.
- N-(5-Phospho-D-ribosyl)anthranilate ⇌ 1-(2-Carboxyphenylamino)-1-deoxy-D-ribulose 5-phosphate in the cytosol. phosphoribosylanthranilate isomerase (EC 5.3.1.24), encoded by 1094470.3.2211_6.peg. MetaNetX MNXR4422.
- 1-(2-Carboxyphenylamino)-1-deoxy-D-ribulose 5-phosphate + H+ → C-(3-Indolyl)-glycerol 3-phosphate + CO2 + H2O in the cytosol. indole-3-glycerol-phosphate synthase (EC 4.1.1.48), encoded by 1094470.3.683_9.peg or 1094470.3.684_9.peg. MetaNetX MNXR3091.
- C-(3-Indolyl)-glycerol 3-phosphate + L-serine → Glyceraldehyde 3-phosphate + H2O + L-tryptophan in the cytosol. tryptophan synthase (indoleglycerol phosphate) (EC 4.2.1.20), encoded by 1094470.3.2205_10.peg or 1094470.3.2210_11.peg. MetaNetX MNXR7565.
- C-(3-Indolyl)-glycerol 3-phosphate ⇌ Glyceraldehyde 3-phosphate + Indole in the cytosol. (1S,2R)-1-C-(indol-3-yl)glycerol 3-phosphate (EC 4.2.1.20), encoded by Acinetobacter_baumannii_ABNIH6__.RAST.CDS.2250 and Acinetobacter_baumannii_ABNIH6__.RAST.CDS.2245. MetaNetX MNXR9546.
- Indole + L-serine → H2O + L-tryptophan in the cytosol. tryptophan synthase (indole) (EC 4.2.1.122, 4.2.1.20), encoded by Acinetobacter_baumannii_ABNIH6__.RAST.CDS.2250 and Acinetobacter_baumannii_ABNIH6__.RAST.CDS.2245.
- chorismate + Ammonium → anthranilate + H2O + H+ + Pyruvate in the cytosol. anthranilate synthase 2 (EC 4.1.3.27), encoded by Acinetobacter_baumannii_ABNIH6__.RAST.CDS.691 and Acinetobacter_baumannii_ABNIH6__.RAST.CDS.2468. MetaNetX MNXR81688.
- N-formyl-L-kynurenine + H2O → L-kynurenine + Formate + H+ in the cytosol. N-Formyl-L-Kynurenine Amidohydrolase (EC 3.5.1.9), encoded by Acinetobacter_baumannii_ABNIH6__.RAST.CDS.2290. Rhea 13012; KEGG R01959; MetaNetX MNXR99596.
- H2O + 3-hydroxy-L-kynurenine → 3-hydroxyanthranilate + L-alanine in the cytosol. 3-Hydroxy-L-Kynurenine Hydrolase (EC 3.7.1.3), encoded by Acinetobacter_baumannii_ABNIH6__.RAST.CDS.2288. Rhea 25146; KEGG R02668; MetaNetX MNXR100656.

Genes: Acinetobacter_baumannii_ABNIH6__.RAST.CDS.2522, Acinetobacter_baumannii_ABNIH6__.RAST.CDS.1237, Acinetobacter_baumannii_ABNIH6__.RAST.CDS.1713, Acinetobacter_baumannii_ABNIH6__.RAST.CDS.19, Acinetobacter_baumannii_ABNIH6__.RAST.CDS.1724, Acinetobacter_baumannii_ABNIH6__.RAST.CDS.1714, Acinetobacter_baumannii_ABNIH6__.RAST.CDS.389, Acinetobacter_baumannii_ABNIH6__.RAST.CDS.3780, Acinetobacter_baumannii_ABNIH6__.RAST.CDS.2466, Acinetobacter_baumannii_ABNIH6__.RAST.CDS.3878, Acinetobacter_baumannii_ABNIH6__.RAST.CDS.3718, 1094470.3.682_5.peg, 1094470.3.2421_1.peg, 1094470.3.679_2.peg, Acinetobacter_baumannii_ABNIH6__.RAST.CDS.691, Acinetobacter_baumannii_ABNIH6__.RAST.CDS.2468, Acinetobacter_baumannii_ABNIH6__.RAST.CDS.2290, Acinetobacter_baumannii_ABNIH6__.RAST.CDS.2288, 1094470.3.683_9.peg, 1094470.3.684_9.peg, 1094470.3.2211_6.peg, 1094470.3.2205_10.peg, 1094470.3.2210_11.peg, Acinetobacter_baumannii_ABNIH6__.RAST.CDS.2250, Acinetobacter_baumannii_ABNIH6__.RAST.CDS.2245